SRR9206461.asm1 (Gibbons-Lab/2021_microbiome_course_data): Valine, leucine, and isoleucine metabolism
Organism: an organism or community that the file does not name
20 reactions and 15 genes.
The model file names no subsystems; reactions are grouped by the subsystem or pathway that their identifiers have in BiGG, VMH, KEGG or MetaCyc, so a group may be only a fragment of its pathway.

1. Dihydroxy-acid dehydratase (2,3-dihydroxy-3-methylbutanoate) (DHAD1), EC 4.2.1.9
   (R)-2,3-Dihydroxy-3-methylbutanoate => 3-Methyl-2-oxobutanoate + H2O  (cytosol)
   Genes: k141_25_32
   Rhea 24809, 24810; KEGG R04441; MetaNetX MNXR97358

2. 2-isopropylmalate synthase (IPPS), EC 2.3.3.13
   3-Methyl-2-oxobutanoate + Acetyl-CoA + H2O => 3-Carboxy-3-hydroxy-4-methylpentanoate + Coenzyme A + H+  (cytosol)
   Genes: k141_25_25 or k141_25_28
   Rhea 21524, 21525; KEGG R01213; MetaNetX MNXR100879

3. 2-isopropylmalate hydratase (IPPMIb), EC 4.2.1.33
   2-Isopropylmaleate + H2O <=> 3-Carboxy-3-hydroxy-4-methylpentanoate  (cytosol)
   Genes: k141_25_26 or k141_25_27 or (k141_25_26 and k141_25_27)
   Rhea 16293, 16294; KEGG R03968; MetaNetX MNXR100826

4. Valine transaminase (VALTA), EC 2.6.1.42, 2.6.1.6
   2-Oxoglutarate + L-Valine <=> 3-Methyl-2-oxobutanoate + L-Glutamate  (cytosol)
   Genes: k141_35_102 or k141_38_87
   Rhea 24813, 24814; KEGG R01214; MetaNetX MNXR96230

5. Valine-pyruvate aminotransferase (VPAMTr), EC 2.6.1.66
   3-Methyl-2-oxobutanoate + L-Alanine <=> Pyruvate + L-Valine  (cytosol)
   Genes: k141_59_157
   Rhea 22912, 22913; KEGG R01215; MetaNetX MNXR105217

6. 2-aceto-2-hydroxybutanoate synthase (ACHBS), EC 2.2.1.6
   2-Oxobutanoate + H+ + Pyruvate => (S)-2-Aceto-2-hydroxybutanoate + CO2  (cytosol)
   Genes: k141_25_33
   Rhea 27654, 27655; KEGG R08648; MetaNetX MNXR95260

7. Ketol-acid reductoisomerase (2-Acetolactate) (KARA2), EC 1.1.1.86
   (S)-2-Aceto-2-hydroxybutanoate + H+ + Nicotinamide adenine dinucleotide phosphate - reduced <=> (R)-2,3-Dihydroxy-3-methylpentanoate + Nicotinamide adenine dinucleotide phosphate  (cytosol)
   Genes: k141_25_35
   Rhea 13493, 13494; MetaNetX MNXR100902

8. Dihydroxy-acid dehydratase (2,3-dihydroxy-3-methylpentanoate) (DHAD2), EC 4.2.1.9
   (R)-2,3-Dihydroxy-3-methylpentanoate => (S)-3-Methyl-2-oxopentanoate + H2O  (cytosol)
   Genes: k141_25_32
   Rhea 27694, 27695; KEGG R05070; MetaNetX MNXR97359

9. Isoleucine transaminase (ILETA), EC 2.6.1.42
   2-Oxoglutarate + L-Isoleucine <=> (S)-3-Methyl-2-oxopentanoate + L-Glutamate  (cytosol)
   Genes: k141_38_87
   Rhea 24801, 24802; KEGG R02199; MetaNetX MNXR96228

10. Leucine transaminase (LEUTA), EC 2.6.1.42, 2.6.1.6, 2.6.1.67
   2-Oxoglutarate + L-Leucine <=> 4-Methyl-2-oxopentanoate + L-Glutamate  (cytosol)
   Genes: k141_38_87
   Rhea 18321, 18322; KEGG R01090; MetaNetX MNXR96229

11. Acetolactate synthase (ACLS), EC 2.2.1.6
   H+ + 2 Pyruvate => (S)-2-Acetolactate + CO2  (cytosol)
   Genes: k141_25_33
   Rhea 25249, 25250; KEGG R00226; MetaNetX MNXR95271

12. Ketol-acid reductoisomerase (2,3-dihydroxy-3-methylbutanoate) (KARA1), EC 1.1.1.383, 1.1.1.86
   (R)-2,3-Dihydroxy-3-methylbutanoate + Nicotinamide adenine dinucleotide phosphate <=> (S)-2-Acetolactate + H+ + Nicotinamide adenine dinucleotide phosphate - reduced  (cytosol)
   Genes: k141_25_35
   Rhea 22068, 22069; KEGG R04439; MetaNetX MNXR97523

13. IBHH
   2 methylbutyraldehyde + Nicotinamide adenine dinucleotide - reduced <=> H+ + Isobutanol + Nicotinamide adenine dinucleotide  (cytosol)
   Genes: k141_38_212 or k141_59_87

14. 3-isopropylmalate dehydrogenase (IPMD), EC 1.1.1.85
   3-Carboxy-2-hydroxy-4-methylpentanoate + Nicotinamide adenine dinucleotide => 3-Carboxy-4-methyl-2-oxopentanoate + H+ + Nicotinamide adenine dinucleotide - reduced  (cytosol)
   Genes: k141_25_29
   Rhea 10892, 10893; KEGG R04426; MetaNetX MNXR100878

15. 2-Oxo-4-methyl-3-carboxypentanoate decarboxylation (OMCDC), EC 1.1.1.85
   3-Carboxy-4-methyl-2-oxopentanoate + H+ => 4-Methyl-2-oxopentanoate + CO2  (cytosol)
   Genes: k141_25_29 or k141_38_87 (can also be spontaneous)
   Rhea 25078, 25079; KEGG R01652; MetaNetX MNXR102180

16. 3-isopropylmalate dehydratase (IPPMIa), EC 4.2.1.33
   3-Carboxy-2-hydroxy-4-methylpentanoate <=> 2-Isopropylmaleate + H2O  (cytosol)
   Genes: k141_25_26 or k141_25_27 or (k141_25_26 and k141_25_27)
   Rhea 10676, 10677; KEGG R04001; MetaNetX MNXR100827

17. MB2CFO
   Flavin adenine dinucleotide oxidized + 2-methylbutanoyl-CoA => Trans-2-Methylbut-2-enoyl-CoA + Flavin adenine dinucleotide reduced + 4 H+  (cytosol)
   Genes: k141_35_154

18. Methylmalonate semialdehyde dehydrogenase (MMSAD1), EC 1.2.1.27
   2-Methyl-3-oxopropanoate + Coenzyme A + Nicotinamide adenine dinucleotide => CO2 + Nicotinamide adenine dinucleotide - reduced + Propanoyl-CoA  (cytosol)
   KEGG R00922; MetaNetX MNXR101662

19. L-threonine deaminase (THRD_L), EC 4.3.1.19
   L-Threonine => 2-Oxobutanoate + Ammonium  (cytosol)
   Genes: k141_25_33 or k141_59_159
   Rhea 22108, 22109; KEGG R00996; MetaNetX MNXR104714

20. Isoleucine biosynthesi step i (ilvg)
   2-Oxobutanoate + Hydroxy ethyl Thiamin diphosphate => (S)-2-Aceto-2-hydroxybutanoate + Thiamine diphosphate  (cytosol)
   Genes: k141_25_33
   MetaNetX MNXR105294